One subsystem of Path2Models BMID000000140764, a genome-scale metabolic model of Thermosipho africanus (strain TCF52B): 19 reactions and 14 genes.
The model assigns no subsystems; reactions are grouped by the KEGG pathway of their KEGG reaction, so a group may be only a fragment of its pathway. Arrows are two-way because the pipeline did not curate directions.

1. L-serine hydro-lyase [adding 1-C-(indol-3-yl)glycerol 3-phosphate; L-tryptophan and glyceraldehyde-3-phosphate-forming], EC 4.2.1.20
   H2O + D-glyceraldehyde 3-phosphate + L-tryptophan zwitterion <-> L-serine + (1S,2R)-1-C-(indol-3-yl)glycerol 3-phosphate(2-)  (intracellular)
   Genes: THA_1014 or THA_1948 or MetaCyc_GJOH_1045_MONOMER or MetaCyc_GJOH_1988_MONOMER

2. (1S,2R)-1-C-(indol-3-yl)glycerol 3-phosphate D-glyceraldehyde-3-phosphate-lyase, EC 4.1.2.8, 4.2.1.20
   indole + D-glyceraldehyde 3-phosphate <-> (1S,2R)-1-C-(indol-3-yl)glycerol 3-phosphate(2-)  (intracellular)
   Genes: MetaCyc_GJOH_1045_MONOMER or MetaCyc_GJOH_1988_MONOMER

3. 1-(2-Carboxyphenylamino)-1-deoxy-D-ribulose-5-phosphate carboxy-lyase(cyclizing), EC 4.1.1.48
   H(+) + 1-(2-carboxylatophenylamino)-1-deoxy-D-ribulose 5-phosphate(3-) <-> CO(2) + H2O + (1S,2R)-1-C-(indol-3-yl)glycerol 3-phosphate(2-)  (intracellular)

4. L-serine hydro-lyase (adding indole; L-tryptophan-forming), EC 4.2.1.122, 4.2.1.20
   H2O + L-tryptophan zwitterion <-> indole + L-serine  (intracellular)
   Genes: THA_1014 or THA_1948 or MetaCyc_GJOH_1045_MONOMER or MetaCyc_GJOH_1988_MONOMER

5. L-tyrosine:2-oxoglutarate aminotransferase, EC 2.6.1.1, 2.6.1.5, 2.6.1.57, 2.6.1.9
   2-oxoglutarate + L-tyrosine zwitterion <-> 3-(4-hydroxyphenyl)pyruvate + L-glutamate  (intracellular)
   Genes: THA_1465 or THA_761 or THA_1040

6. L-Tyrosine:oxygen oxidoreductase (deaminating), EC 1.4.3.2
   H(+) + H2O + dioxygen + L-tyrosine zwitterion <-> H(+) + NH4(+) + 3-(4-hydroxyphenyl)pyruvate + hydrogen peroxide  (intracellular)
   Genes: THA_1040 or THA_1465 or THA_761

7. L-tyrosine:pyruvate aminotransferase, EC 2.6.1.58
   pyruvate + L-tyrosine zwitterion <-> 3-(4-hydroxyphenyl)pyruvate + L-alanine zwitterion  (intracellular)
   Genes: THA_1040 or THA_1465 or THA_761

8. L-phenylalanine:pyruvate aminotransferase, EC 2.6.1.58
   pyruvate + L-phenylalanine <-> keto-phenylpyruvate + L-alanine zwitterion  (intracellular)
   Genes: THA_1040 or THA_1465 or THA_761

9. L-Phenylalanine:2-oxoglutarate aminotransferase, EC 2.6.1.1, 2.6.1.24, 2.6.1.42, 2.6.1.5, 2.6.1.57, 2.6.1.58, 2.6.1.60, 2.6.1.7, 2.6.1.9
   2-oxoglutarate + L-phenylalanine <-> keto-phenylpyruvate + L-glutamate  (intracellular)
   Genes: THA_1040 or THA_1465 or THA_761 or MetaCyc_GJOH_781_MONOMER or MetaCyc_GJOH_1158_MONOMER or MetaCyc_GJOH_1500_MONOMER

10. Chorismate pyruvate-lyase (amino-accepting), EC 4.1.3.27
   H(+) + anthranilate + pyruvate + L-glutamate <-> chorismate(2-) + L-glutamine zwitterion  (intracellular)
   Genes: MetaCyc_GJOH_1121_MONOMER

11. 5-O-(1-Carboxyvinyl)-3-phosphoshikimate phosphate-lyase (chorismate-forming), EC 4.2.3.5
   chorismate(2-) + phosphate <-> 5-O-(1-carboxylatovinyl)-3-phosphonatoshikimate  (intracellular)

12. Phosphoenolpyruvate:3-phosphoshikimate 5-O-(1-carboxyvinyl)-transferase, EC 2.5.1.19
   3-phosphoshikimate + phosphoenolpyruvate <-> 5-O-(1-carboxylatovinyl)-3-phosphonatoshikimate + phosphate  (intracellular)
   Genes: MetaCyc_GJOH_1664_MONOMER

13. L-phenylalanine:NAD+ oxidoreductase (deaminating), EC 1.4.1.20, 1.4.1.9
   H2O + NAD(+) + L-phenylalanine <-> H(+) + NADH(2-) + NH4(+) + keto-phenylpyruvate  (intracellular)
   Genes: THA_1040 or THA_1465 or THA_761

14. L-Phenylalanine:oxygen oxidoreductase (deaminating), EC 1.4.3.2
   H2O + dioxygen + L-phenylalanine <-> NH4(+) + keto-phenylpyruvate + hydrogen peroxide  (intracellular)
   Genes: THA_1040 or THA_1465 or THA_761

15. ATP:shikimate 3-phosphotransferase, EC 2.7.1.71
   H(+) + 3-phosphoshikimate + ADP <-> ATP + shikimate  (intracellular)
   Genes: THA_723 or MetaCyc_GJOH_741_MONOMER

16. Shikimate:NADP+ 3-oxidoreductase, EC 1.1.1.25, 1.1.1.282
   H(+) + NADPH + 3-Dehydroshikimate <-> NADP(+) + shikimate  (intracellular)

17. 3-Dehydroquinate hydro-lyase, EC 4.2.1.10
   H2O + 3-Dehydroshikimate <-> (-)-3-dehydroquinate  (intracellular)

18. N-(5-Phospho-D-ribosyl)anthranilate:pyrophosphate phosphoribosyl-transferase, EC 2.4.2.18
   anthranilate + 5-phosphoribosyl diphosphate <-> diphosphate(3-) + N-(5-phosphonato-beta-D-ribosyl)anthranilate  (intracellular)

19. N-(5-Phospho-beta-D-ribosyl)anthranilate ketol-isomerase, EC 5.3.1.24
   N-(5-phosphonato-beta-D-ribosyl)anthranilate <-> 1-(2-carboxylatophenylamino)-1-deoxy-D-ribulose 5-phosphate(3-)  (intracellular)

Genes: THA_1014, THA_1948, MetaCyc_GJOH_1045_MONOMER, MetaCyc_GJOH_1988_MONOMER, THA_1465, THA_761, THA_1040, MetaCyc_GJOH_781_MONOMER, MetaCyc_GJOH_1158_MONOMER, MetaCyc_GJOH_1500_MONOMER, THA_723, MetaCyc_GJOH_741_MONOMER, MetaCyc_GJOH_1664_MONOMER, MetaCyc_GJOH_1121_MONOMER

Subsystem: Phenylalanine, tyrosine and tryptophan biosynthesis